One subsystem of AGORA2 Staphylococcus epidermidis VCU081, a genome-scale metabolic model of Staphylococcus epidermidis VCU081, version 2.01: 37 reactions and 32 genes.

1. (S)-2-methylbutanoyl-CoA:enzyme N6-(dihydrolipoyl)lysine S-(2-methylbutanoyl)transferase, EC 2.3.1.168
   2-methylbutanoyl-CoA(4-) + dihydrolipoamide ⇌ S-(2-Methylbutanoyl)-dihydrolipoamide + Coenzyme A  (cytosol)
   Genes: SEVCU081_RS06060
   MetaNetX MNXR80058

2. 3-methylbutanoyl-CoA:enzyme N6-(dihydrolipoyl)lysine, EC 2.3.1.168
   dihydrolipoamide + Isovaleryl-CoA ⇌ S-(2-Methylbutanoyl)-dihydrolipoamide + Coenzyme A  (cytosol)
   Genes: SEVCU081_RS06060
   MetaNetX MNXR80105

3. LPAMMBT2, EC 1.2.4.4
   2-Methyl-1-hydroxybutyl-TPP + lipoamide ⇌ S-(2-Methylbutanoyl)-dihydrolipoamide + Thiamine diphosphate  (cytosol)
   Genes: SEVCU081_RS06055 and SEVCU081_RS06050
   MetaNetX MNXR80309

4. Branched-chain alpha-keto acid dehydrogenase, E1 component, beta subunit (EC 1.2.4.4)
   3-methyl-2-oxobutanoate + proton + Thiamine diphosphate → 2-Methyl-1-hydroxypropyl-TPP + Carbon dioxide  (cytosol)
   Genes: SEVCU081_RS06050 and SEVCU081_RS06055
   MetaNetX MNXR75110

5. LPAMMPT, EC 1.2.4.4
   2-Methyl-1-hydroxypropyl-TPP + lipoamide ⇌ S-(2-Methylpropanoyl)-dihydrolipoamide + Thiamine diphosphate  (cytosol)
   Genes: SEVCU081_RS06050 and SEVCU081_RS06055
   MetaNetX MNXR80306

6. 2-methylpropanoyl-coa[c]:enzyme N6-(dihydrolipoyl)lysine, EC 2.3.1.168
   dihydrolipoamide + isobutyryl-CoA(4-) ⇌ S-(2-Methylpropanoyl)-dihydrolipoamide + Coenzyme A  (cytosol)
   Genes: SEVCU081_RS06060
   MetaNetX MNXR79575

7. 3 methyl 2 oxopentanoate decarboxylase, EC 1.2.4.4
   3-methyl-2-oxopentanoate + proton + Thiamine diphosphate → 2-Methyl-1-hydroxybutyl-TPP + Carbon dioxide  (cytosol)
   Genes: SEVCU081_RS06050 and SEVCU081_RS06055
   MetaNetX MNXR80308

8. 4-methyl-2-oxopentanoate decarboxylase, EC 1.2.4.4
   4-methyl-2-oxopentanoate + proton + Thiamine diphosphate → 3-Methyl-1-hydroxybutyl-TPP + Carbon dioxide  (cytosol)
   Genes: SEVCU081_RS06055 and SEVCU081_RS06050
   MetaNetX MNXR75112

9. LPAMMBT, EC 1.2.4.4
   3-Methyl-1-hydroxybutyl-TPP + lipoamide ⇌ S-(3-Methylbutanoyl)-dihydrolipoamide + Thiamine diphosphate  (cytosol)
   Genes: SEVCU081_RS06050 and SEVCU081_RS06055
   MetaNetX MNXR80307

10. (S)-2-Aceto-2-hydroxybutanoate pyruvate-lyase (carboxylating), EC 2.2.1.6
   2-Oxobutanoate + Hydroxy ethyl Thiamin diphosphate ⇌ (S)-2-Aceto-2-hydroxybutanoate + Thiamine diphosphate  (cytosol)
   Genes: 904326.3.596_6.peg or 904326.3.597_7.peg
   MetaNetX MNXR79679

11. (S)-2-Aceto-2-hydroxybutanoate isomerase, EC 1.1.1.86, 5.4.99.3
   (S)-2-Aceto-2-hydroxybutanoate ⇌ (R)-3-Hydroxy-3-methyl-2-oxopentanoate  (cytosol)
   Genes: (WP_002469011.1 or SEVCU081_RS07980) or (SEVCU081_RS07980 or WP_002469011.1)
   MetaNetX MNXR76597

12. (R)-2,3-Dihydroxy-3-methylpentanoate:NADP+ oxidoreductase, EC 1.1.1.86
   (R)-2,3-Dihydroxy-3-methylpentanoate + Nicotinamide adenine dinucleotide phosphate ⇌ (R)-3-Hydroxy-3-methyl-2-oxopentanoate + proton + Nicotinamide adenine dinucleotide phosphate - reduced  (cytosol)
   Genes: (WP_002469011.1 or SEVCU081_RS07980) or (SEVCU081_RS07980 or WP_002469011.1)
   MetaNetX MNXR83171

13. ketol-acid reductoisomerase (2-Acetolactate), EC 1.1.1.86
   (S)-2-Aceto-2-hydroxybutanoate + proton + Nicotinamide adenine dinucleotide phosphate - reduced ⇌ (R)-2,3-Dihydroxy-3-methylpentanoate + Nicotinamide adenine dinucleotide phosphate  (cytosol)
   Genes: 904326.3.598.peg

14. Dihydroxy-acid dehydratase (2,3-dihydroxy-3-methylpentanoate), EC 4.2.1.9
   (R)-2,3-Dihydroxy-3-methylpentanoate → 3-methyl-2-oxopentanoate + Water  (cytosol)
   Genes: 904326.3.595.peg
   MetaNetX MNXR79704

15. Isoleucine Transaminase, EC 2.6.1.42
   2-Oxoglutarate + L-isoleucine ⇌ 3-methyl-2-oxopentanoate + L-glutamate  (cytosol)
   Genes: 904326.3.1012_18.peg
   Rhea 24804; KEGG R02199; MetaNetX MNXR96228

16. Leucine Transaminase, EC 2.6.1.42, 2.6.1.6, 2.6.1.67
   2-Oxoglutarate + L-leucine ⇌ 4-methyl-2-oxopentanoate + L-glutamate  (cytosol)
   Genes: 904326.3.1012_18.peg
   Rhea 18324; KEGG R01090; MetaNetX MNXR96229

17. Valine Transaminase, EC 2.6.1.42, 2.6.1.6
   2-Oxoglutarate + L-valine ⇌ 3-methyl-2-oxobutanoate + L-glutamate  (cytosol)
   Genes: 904326.3.1012_18.peg
   KEGG R01214; MetaNetX MNXR96230

18. 3-methyl-2-oxobutanoate synthase, EC 2.3.3.13, 4.1.3.12
   3-Carboxy-3-hydroxy-4-methylpentanoate + Coenzyme A + proton ⇌ 3-methyl-2-oxobutanoate + Acetyl-CoA + Water  (cytosol)
   Genes: 904326.3.599.peg
   MetaNetX MNXR3135

19. pyruvatethiamin diphosphate acetaldehydetransferase, EC 2.2.1.6
   proton + Pyruvate + Thiamine diphosphate → Carbon dioxide + Hydroxy ethyl Thiamin diphosphate  (cytosol)
   Genes: (SEVCU081_RS04825 or EQW00_RS01655) or (SEVCU081_RS07985 and SEVCU081_RS07990) or SEVCU081_RS01505 or (SEVCU081_RS06970 and SEVCU081_RS06965) or (EQW00_RS04440 or alsS) or (SEVCU081_RS04825 or EQW00_RS01655)
   MetaNetX MNXR73600

20. 2-Acetolactate pyruvate-lyase (carboxylating), EC 2.2.1.6
   (S)-2-Acetolactate + Thiamine diphosphate ⇌ Hydroxy ethyl Thiamin diphosphate + Pyruvate  (cytosol)
   Genes: 904326.3.596_6.peg or 904326.3.597_7.peg
   MetaNetX MNXR70454

21. acetolactate synthase, EC 2.2.1.6
   proton + 2 Pyruvate → (S)-2-Acetolactate + Carbon dioxide  (cytosol)
   Genes: alsS or EQW00_RS04440
   MetaNetX MNXR68259

22. (S)-2-Acetolactate isomerase, EC 5.4.99.3, 1.1.1.86
   (S)-2-Acetolactate ⇌ 2-Oxo-3-hydroxyisovalerate  (cytosol)
   Genes: 904326.3.598.peg
   MetaNetX MNXR74397

23. ketol-acid reductoisomerase (2,3-dihydroxy-3-methylbutanoate), EC 1.1.1.86
   (R)-2,3-Dihydroxy-3-methylbutanoate + Nicotinamide adenine dinucleotide phosphate ⇌ 2-Oxo-3-hydroxyisovalerate + proton + Nicotinamide adenine dinucleotide phosphate - reduced  (cytosol)
   Genes: 904326.3.598.peg
   MetaNetX MNXR74267

24. ketol-acid reductoisomerase (2,3-dihydroxy-3-methylbutanoate), EC 1.1.1.86
   (R)-2,3-Dihydroxy-3-methylbutanoate + Nicotinamide adenine dinucleotide phosphate ⇌ (S)-2-Acetolactate + proton + Nicotinamide adenine dinucleotide phosphate - reduced  (cytosol)
   Genes: 904326.3.598.peg
   MetaNetX MNXR69294

25. Lipoamide synthase, EC 1.2.4.1
   S-Acetyldihydrolipoamide + Thiamine diphosphate → Hydroxy ethyl Thiamin diphosphate + lipoamide  (cytosol)
   Genes: SEVCU081_RS06970 and SEVCU081_RS06965
   MetaNetX MNXR79609

26. (S)-2-methylbutanoyl-CoA:oxygen 2,3-oxidoreductase, EC 1.3.8.1
   2 2-methylbutanoyl-CoA(4-) + O2 → 2 2-methylcrotonoyl-CoA(4-) + 2 Water  (cytosol)
   Genes: SEVCU081_RS00705
   MetaNetX MNXR79601

27. acyl-CoA dehydrogenase (Isobutiryl-CoA), EC 1.3.8.1
   2 isobutyryl-CoA(4-) + O2 → 2 2-Methylprop-2-enoyl-CoA + 2 Water  (cytosol)
   Genes: SEVCU081_RS00705
   MetaNetX MNXR428

28. (2S)-alpha-Leucine 2,3-aminomutase
   L-leucine ⇌ (3R)-beta-Leucine  (cytosol)
   Genes: SEVCU081_RS08385

29. dihydroxy-acid dehydratase (2,3-dihydroxy-3-methylbutanoate), EC 4.2.1.9
   (R)-2,3-Dihydroxy-3-methylbutanoate → 3-methyl-2-oxobutanoate + Water  (cytosol)
   Genes: 904326.3.595.peg
   MetaNetX MNXR68691

30. 3 hydroxyisobutyrate dehydrogenase, EC 1.1.1.31
   3-hydroxy-2-methylpropanoate + Nicotinamide adenine dinucleotide → 2-methyl-3-oxopropanoate + proton + Nicotinamide adenine dinucleotide - reduced  (cytosol)
   Genes: SEVCU081_RS02890 or EQW00_RS03020 or SEVCU081_RS01865
   MetaNetX MNXR2960

31. (2R,3S)-3-methylmalate:NAD+ oxidoreductase
   D-erythro-3-Methylmalate + Nicotinamide adenine dinucleotide → 2-Oxobutanoate + Carbon dioxide + Nicotinamide adenine dinucleotide - reduced  (cytosol)
   Genes: 904326.3.600.peg

32. 3-isopropylmalate dehydrogenase (EC 1.1.1.85)
   3-Carboxy-2-hydroxy-4-methylpentanoate + Nicotinamide adenine dinucleotide ⇌ 3-Carboxy-4-methyl-2-oxopentanoate + proton + Nicotinamide adenine dinucleotide - reduced  (cytosol)
   Genes: 904326.3.600.peg
   MetaNetX MNXR3132

33. 2-Oxo-4-methyl-3-carboxypentanoate decarboxylation, EC 1.1.1.85
   3-Carboxy-4-methyl-2-oxopentanoate + proton → 4-methyl-2-oxopentanoate + Carbon dioxide  (cytosol)
   MetaNetX MNXR3962

34. 3-isopropylmalate dehydratase, EC 4.2.1.33
   3-Carboxy-2-hydroxy-4-methylpentanoate ⇌ 2-Isopropylmaleate + Water  (cytosol)
   Genes: 904326.3.601_15.peg or 904326.3.602_16.peg
   MetaNetX MNXR3134

35. 2-isopropylmalate hydratase, EC 4.2.1.33
   2-Isopropylmaleate + Water ⇌ 3-Carboxy-3-hydroxy-4-methylpentanoate  (cytosol)
   Genes: 904326.3.601_15.peg or 904326.3.602_16.peg
   MetaNetX MNXR3133

36. 2-Methylacetyl-CoA thiolase, EC 2.3.1.16
   2-methylacetoacetyl-CoA(4-) + Coenzyme A → Acetyl-CoA + Propanoyl-CoA  (cytosol)
   Genes: SEVCU081_RS06600 or SEVCU081_RS00450
   MetaNetX MNXR342

37. L-Valine carboxy-lyase
   proton + L-valine ⇌ Carbon dioxide + Isobutylamine  (cytosol)
   Genes: EQW00_RS11505 or SEVCU081_RS04630

Genes: WP_002469011.1, SEVCU081_RS07980, SEVCU081_RS06060, SEVCU081_RS06050, SEVCU081_RS06055, 904326.3.599.peg, 904326.3.596_6.peg, 904326.3.597_7.peg, alsS, EQW00_RS04440, SEVCU081_RS04825, EQW00_RS01655, SEVCU081_RS07985, SEVCU081_RS07990, SEVCU081_RS01505, SEVCU081_RS06970, SEVCU081_RS06965, SEVCU081_RS00705, 904326.3.598.peg, SEVCU081_RS08385, 904326.3.595.peg, SEVCU081_RS02890, EQW00_RS03020, SEVCU081_RS01865, 904326.3.1012_18.peg, 904326.3.600.peg, 904326.3.601_15.peg, 904326.3.602_16.peg, SEVCU081_RS06600, SEVCU081_RS00450, EQW00_RS11505, SEVCU081_RS04630

Subsystem: Valine, leucine, and isoleucine metabolism